AGORA2 Escherichia coli KTE45: Glycine, serine, alanine, and threonine metabolism
Organism: Escherichia coli KTE45
24 reactions and 45 genes.

- 3,4-Dihydroxypyridine + O-Acetyl-L-serine ⇌ 3-(3,4-Dihydroxypyridin-1-yl)-L-alanine + Acetate + 2 proton in the cytosol. O3-Acetyl-L-serine acetate-lyase (adding 3,4-dihydroxypyridin-1-yl), encoded by WGK_RS05180 or WP_000066002.1.
- L-aspartate + ATP → 4-Phospho-L-aspartate + ADP in the cytosol. aspartate kinase, irreversible, encoded by 1169362.3.196.peg or 1169362.3.4706.peg or 1169362.3.585.peg.
- L-Aspartate 4-semialdehyde + Nicotinamide adenine dinucleotide phosphate + hydrogenphosphate ⇌ 4-Phospho-L-aspartate + proton + Nicotinamide adenine dinucleotide phosphate - reduced in the cytosol. aspartate-semialdehyde dehydrogenase (EC 1.2.1.11), encoded by 1169362.3.2985_2.peg or 1169362.3.4163_2.peg.
- Choline sulfate + Water → Choline + proton + sulfate in the cytosol. Choline sulfate sulfohydrolase (EC 3.1.6.6), encoded by WGK_RS01530.
- Choline + Nicotinamide adenine dinucleotide → betaine aldehyde + proton + Nicotinamide adenine dinucleotide - reduced in the cytosol. choline dehydrogenase (EC 1.1.1.-, 1.1.1.1), encoded by (WP_001159126.1 or WGK_RS18350) or (WGK_RS18285 or WP_000234747.1 or WP_001058802.1 or WGK_RS13500 or WGK_RS20460 or WP_000737370.1 or WGK_RS12660 or WGK_RS16835 or WP_001442090.1 or WGK_RS02005).
- betaine aldehyde + Water + Nicotinamide adenine dinucleotide → glycine betaine + 2 proton + Nicotinamide adenine dinucleotide - reduced in the cytosol. betaine-aldehyde dehydrogenase (EC 1.2.1.8), encoded by WGK_RS18345.
- betaine aldehyde + Water + Nicotinamide adenine dinucleotide phosphate → glycine betaine + 2 proton + Nicotinamide adenine dinucleotide phosphate - reduced in the cytosol. betaine-aldehyde dehydrogenase (EC 1.2.1.8), encoded by WGK_RS18345.
- L-homoserine + Nicotinamide adenine dinucleotide ⇌ L-Aspartate 4-semialdehyde + proton + Nicotinamide adenine dinucleotide - reduced in the cytosol. homoserine dehydrogenase (NADH) (EC 1.1.1.3), encoded by 1169362.3.4706_1.peg or 1169362.3.585_1.peg.
- L-homoserine + Nicotinamide adenine dinucleotide phosphate ⇌ L-Aspartate 4-semialdehyde + proton + Nicotinamide adenine dinucleotide phosphate - reduced in the cytosol. homoserine dehydrogenase (NADPH) (EC 1.1.1.3), encoded by 1169362.3.4706.peg or 1169362.3.585.peg.
- ATP + L-homoserine → ADP + proton + O-phosphonato-L-homoserine(2-) in the cytosol. homoserine kinase (EC 2.7.1.39), encoded by 1169362.3.586_6.peg.
- Water + O-phosphonato-L-homoserine(2-) → hydrogenphosphate + L-threonine in the cytosol. Threonine Synthase (EC 4.2.3.1), encoded by 1169362.3.587.peg.
- L-threonine → Acetaldehyde + Glycine in the cytosol. Threonine aldolase, encoded by 1169362.3.1449.peg.
- Glycine + proton + Lipoylprotein → S-Aminomethyldihydrolipoylprotein + Carbon dioxide in the cytosol. glycine-cleavage complex (EC 1.4.4.2), encoded by WGK_RS05555.
- S-Aminomethyldihydrolipoylprotein + 5,6,7,8-Tetrahydrofolate → Dihydrolipolprotein + 5,10-Methylenetetrahydrofolate + Ammonium in the cytosol. glycine cleavage complex (EC 2.1.2.10), encoded by (WGK_RS05550 and WGK_RS05545) or (WGK_RS07815 or WP_001028625.1).
- Dihydrolipolprotein + Nicotinamide adenine dinucleotide → proton + Lipoylprotein + Nicotinamide adenine dinucleotide - reduced in the cytosol. glycine-cleavage complex (EC 1.8.1.4), encoded by WGK_RS19340 or (WGK_RS05550 and WGK_RS05555) or (unknown gene and WGK_RS05550 and unknown gene).
- L-serine + 5,6,7,8-Tetrahydrofolate ⇌ Glycine + Water + 5,10-Methylenetetrahydrofolate in the cytosol. Glycine Hydroxymethyltransferase, Reversible (EC 2.1.2.1), encoded by 1169362.3.3224.peg.
- Acetyl-CoA + Glycine ⇌ L-2-amino-3-oxobutanoic acid + Coenzyme A in the cytosol. glycine C-acetyltransferase (EC 2.3.1.29), encoded by 1169362.3.3702_5.peg or 1169362.3.4370_4.peg.
- Nicotinamide adenine dinucleotide + L-threonine → L-2-amino-3-oxobutanoic acid + proton + Nicotinamide adenine dinucleotide - reduced in the cytosol. L-threonine dehydrogenase (EC 1.1.1.103), encoded by 1169362.3.4369.peg.
- L-threonine → 2-Oxobutanoate + Ammonium in the cytosol. L-Threonine Deaminase (EC 4.3.1.19), encoded by 1169362.3.3852_2.peg or 1169362.3.4519_3.peg.
- Water + proton + O-Carbamoyl-L-serine ⇌ Carbon dioxide + 2 Ammonium + Pyruvate in the cytosol. O-carbamoyl-L-serine ammonia-lyase (decarboxylating; pyruvate-forming), encoded by WP_000626404.1.
- 3-Phospho-D-glycerate + Nicotinamide adenine dinucleotide ⇌ 3-phosphonatooxypyruvate(3-) + proton + Nicotinamide adenine dinucleotide - reduced in the cytosol. 3-Phospho-D-glycerateNAD+ 2-oxidoreductase (EC 1.1.1.95), encoded by 1169362.3.1660.peg.
- 3-phosphonatooxypyruvate(3-) + L-glutamate → 2-Oxoglutarate + O-Phospho-L-serine in the cytosol. Phosphoserine Transaminase (EC 2.6.1.52), encoded by 1169362.3.1493_2.peg.
- Water + O-Phospho-L-serine → hydrogenphosphate + L-serine in the cytosol. Phosphoserine Phosphatase (L-Serine) (EC 3.1.3.3), encoded by 1169362.3.3233_6.peg or 1169362.3.567_4.peg.
- D-serine → Ammonium + Pyruvate in the cytosol. d_Serine deaminase (EC 4.3.1.18), encoded by WP_000426393.1 or WGK_RS08360.